Pantothenate and CoA biosynthesis in Streptobacillus moniliformis DSM 12112
Subsystem of 519441.6 (emmamglass/PATHGENN), a genome-scale metabolic model of Streptobacillus moniliformis DSM 12112. It holds 9 reactions and 6 genes.
The model file names no subsystems; reactions are grouped by the subsystem or pathway that their identifiers have in BiGG, VMH, KEGG or MetaCyc, so a group may be only a fragment of its pathway.
The model names genes by KEGG entries, such as smf:Smon_1285. These are probably homologs, not this organism's own genes.

1. (R)-Pantoate:NADP+ 2-oxidoreductase, EC 1.1.1.169
   Pantoate + NADP ⇌ 2-Dehydropantoate + NADPH + H+  (cytosol)
   Genes: smf:Smon_1285

2. CoA:apo-[acyl-carrier-protein] pantetheinephosphotransferase, EC 2.7.8.-, 2.7.8.7
   apo-ACP + CoA ⇌ ACP + Adenosine 3-5-bisphosphate  (cytosol)
   Genes: smf:Smon_0568

3. ATP:pantothenate 4'-phosphotransferase, EC 2.7.1.33, 2.7.1.34
   Pantetheine + ATP ⇌ Phosphopantetheine + ADP + H+  (cytosol)
   Genes: smf:Smon_0238

4. Pantetheine-Phosphate Adenylyltransferase, EC 2.7.7.3
   ATP + Phosphopantetheine → PPi + Dephospho-CoA  (cytosol)
   Genes: smf:Smon_0777

5. Dephospho-Coa Kinase, EC 2.7.1.24
   Dephospho-CoA + ATP → ADP + CoA + H+  (cytosol)
   Genes: smf:Smon_0274

6. ATP:pantothenate 4'-phosphotransferase, EC 2.7.1.33
   PAN + ATP ⇌ ADP + H+ + 4-phosphopantothenate  (cytosol)
   Genes: smf:Smon_0238

7. (R)-4'-Phosphopantothenate:L-Cysteine Ligase, EC 6.3.2.5
   4-phosphopantothenate + CTP + L-Cysteine → CMP + PPi + 2 H+ + (R)-4'-Phosphopantothenoyl-L-cysteine  (cytosol)
   Genes: smf:Smon_0732

8. N-[(R)-4'-Phosphopantothenoyl]-L-cysteine carboxy-lyase, EC 4.1.1.36
   (R)-4'-Phosphopantothenoyl-L-cysteine + H+ → Phosphopantetheine + CO2  (cytosol)
   Genes: smf:Smon_0732

9. ATP:pantothenate 4'-phosphotransferase, EC 2.7.1.33
   N-Pantothenoylcysteine + ATP ⇌ ADP + H+ + (R)-4'-Phosphopantothenoyl-L-cysteine  (cytosol)
   Genes: smf:Smon_0238

Genes: smf:Smon_0732, smf:Smon_0274, smf:Smon_1285, smf:Smon_0568, smf:Smon_0777, smf:Smon_0238